A KEGG organism pathway
Organism: Ursus arctos (brown bear) (Eukaryotes > Animals > Mammals > Carnivora) (part 1 of 3)
Derived from the reference map by orthology, which does not show that the pathway is active here.

## Reaction sequence 1
1) Glycine <=> 5-Aminolevulinate. Succinyl-CoA + Glycine <=> 5-Aminolevulinate + CoA + CO2 (R00830, EC 2.3.1.37). Catalysed by 5-aminolevulinate synthase: ALAS2 (113248664), ALAS1 (113256943).
2) 5-Aminolevulinate <=> Porphobilinogen. 2 5-Aminolevulinate <=> Porphobilinogen + 2 H2O (R00036, EC 4.2.1.24). Catalysed by porphobilinogen synthase: ALAD (113266319).
3) Porphobilinogen <=> Hydroxymethylbilane. 4 Porphobilinogen + H2O <=> Hydroxymethylbilane + 4 Ammonia (R00084, EC 2.5.1.61). Catalysed by hydroxymethylbilane synthase: HMBS (113259975).
4) Hydroxymethylbilane <=> Uroporphyrinogen III. Hydroxymethylbilane <=> Uroporphyrinogen III + H2O (R03165, EC 4.2.1.75). Catalysed by uroporphyrinogen-III synthase: UROS (113252048).
5) Uroporphyrinogen III <=> Coproporphyrinogen III. Uroporphyrinogen III <=> Coproporphyrinogen III + 4 CO2 (R03197, EC 4.1.1.37). Catalysed by uroporphyrinogen decarboxylase: UROD (113254751).
6) Coproporphyrinogen III <=> Protoporphyrinogen IX. Coproporphyrinogen III + Oxygen <=> Protoporphyrinogen IX + 2 CO2 + 2 H2O (R03220, EC 1.3.3.3). Catalysed by coproporphyrinogen III oxidase: CPOX (113250381).
7) Protoporphyrinogen IX <=> Protoporphyrin. Protoporphyrinogen IX + 3 Oxygen <=> Protoporphyrin + 3 Hydrogen peroxide (R03222, EC 1.3.3.4). Catalysed by protoporphyrinogen/coproporphyrinogen III oxidase: PPOX (113246728).
8) Protoporphyrin <=> Heme. Protoporphyrin + Fe2+ <=> Heme + 2 H+ (R00310, EC 4.98.1.1). Catalysed by protoporphyrin/coproporphyrin ferrochelatase: FECH (113253451).

## Reaction sequence 2
1) Acetyl-CoA <=> Acetoacetyl-CoA. 2 Acetyl-CoA <=> CoA + Acetoacetyl-CoA (R00238, EC 2.3.1.16, 2.3.1.9). Catalysed by acetyl-CoA C-acetyltransferase: ACAT2 (113259619), ACAT1 (113260100); acetyl-CoA acyltransferase 2: ACAA2 (113253408); acetyl-CoA acyltransferase: HADHB (113270781); acetyl-CoA acyltransferase 1: ACAA1 (113253780).
2) Acetoacetyl-CoA + Acetyl-CoA <=> (S)-3-Hydroxy-3-methylglutaryl-CoA. (S)-3-Hydroxy-3-methylglutaryl-CoA + CoA <=> Acetyl-CoA + H2O + Acetoacetyl-CoA (R01978, EC 2.3.3.10). Catalysed by hydroxymethylglutaryl-CoA synthase: HMGCS2 (113244359), HMGCS1 (113260955).
3) (S)-3-Hydroxy-3-methylglutaryl-CoA <=> (R)-Mevalonate. (R)-Mevalonate + CoA + 2 NADP+ <=> (S)-3-Hydroxy-3-methylglutaryl-CoA + 2 NADPH + 2 H+ (R02082, EC 1.1.1.34). Catalysed by hydroxymethylglutaryl-CoA reductase (NADPH): HMGCR (113255200).
4) (R)-Mevalonate <=> (R)-5-Phosphomevalonate. ATP + (R)-Mevalonate <=> ADP + (R)-5-Phosphomevalonate (R02245, EC 2.7.1.36). Catalysed by mevalonate kinase: MVK (113267089).
5) (R)-5-Phosphomevalonate <=> (R)-5-Diphosphomevalonate. ATP + (R)-5-Phosphomevalonate <=> ADP + (R)-5-Diphosphomevalonate (R03245, EC 2.7.4.2). Catalysed by phosphomevalonate kinase: PMVK (113245301).
6) (R)-5-Diphosphomevalonate <=> Isopentenyl diphosphate. ATP + (R)-5-Diphosphomevalonate <=> ADP + Orthophosphate + Isopentenyl diphosphate + CO2 (R01121, EC 4.1.1.33). Catalysed by diphosphomevalonate decarboxylase: MVD (113252150).
7) Isopentenyl diphosphate <=> Dimethylallyl diphosphate (R01123, EC 5.3.3.2). Catalysed by isopentenyl-diphosphate Delta-isomerase: IDI1 (113241107).

## Reaction sequence 3
1) Dimethylallyl diphosphate + Isopentenyl diphosphate <=> Geranyl diphosphate. Dimethylallyl diphosphate + Isopentenyl diphosphate <=> Diphosphate + Geranyl diphosphate (R01658, EC 2.5.1.1). Catalysed by farnesyl diphosphate synthase: FDPS (113245269); geranylgeranyl diphosphate synthase, type III: GGPS1 (113259002).
2) Geranyl diphosphate + Isopentenyl diphosphate <=> trans,trans-Farnesyl diphosphate. Geranyl diphosphate + Isopentenyl diphosphate <=> Diphosphate + trans,trans-Farnesyl diphosphate (R02003, EC 2.5.1.10). Catalysed by farnesyl diphosphate synthase: FDPS; geranylgeranyl diphosphate synthase, type III: GGPS1.
3) trans,trans-Farnesyl diphosphate + Isopentenyl diphosphate <=> Geranylgeranyl diphosphate. trans,trans-Farnesyl diphosphate + Isopentenyl diphosphate <=> Diphosphate + Geranylgeranyl diphosphate (R02061, EC 2.5.1.29). Catalysed by geranylgeranyl diphosphate synthase, type III: GGPS1.

## Reaction sequence 4 (genes listed for only part of it)
1) trans,trans-Farnesyl diphosphate <=> Presqualene diphosphate. 2 trans,trans-Farnesyl diphosphate <=> Diphosphate + Presqualene diphosphate (R00702, EC 2.5.1.21). Catalysed by farnesyl-diphosphate farnesyltransferase: FDFT1 (113269919).
2) Presqualene diphosphate <=> Squalene. Presqualene diphosphate + NADPH + H+ <=> Diphosphate + Squalene + NADP+ (R02872, EC 2.5.1.21). Catalysed by farnesyl-diphosphate farnesyltransferase: FDFT1.
3) Squalene <=> (S)-2,3-Epoxysqualene. Squalene + Oxygen + [Reduced NADPH---hemoprotein reductase] <=> (S)-2,3-Epoxysqualene + [Oxidized NADPH---hemoprotein reductase] + H2O (R02874, EC 1.14.14.17). Catalysed by squalene monooxygenase: SQLE (113252737).
4) (S)-2,3-Epoxysqualene <=> Lanosterol (R03199, EC 5.4.99.7). Catalysed by lanosterol synthase: LSS (113258959).
5) Lanosterol <=> 4,4-Dimethyl-5alpha-cholesta-8,14,24-trien-3beta-ol. Lanosterol + 3 [Reduced NADPH---hemoprotein reductase] + 3 Oxygen <=> 4,4-Dimethyl-5alpha-cholesta-8,14,24-trien-3beta-ol + Formate + 3 [Oxidized NADPH---hemoprotein reductase] + 4 H2O (R05640, EC 1.14.14.154). Catalysed by sterol 14alpha-demethylase: 113259854.
6) 4,4-Dimethyl-5alpha-cholesta-8,14,24-trien-3beta-ol <=> 14-Demethyllanosterol. 14-Demethyllanosterol + NADP+ <=> 4,4-Dimethyl-5alpha-cholesta-8,14,24-trien-3beta-ol + NADPH + H+ (R05639, EC 1.3.1.70). Catalysed by Delta14-sterol reductase: TM7SF2 (113244131); Delta14-sterol reductase (lamin-B receptor): LBR (113262908).
7) 14-Demethyllanosterol <=> 4alpha-Methylzymosterol-4-carboxylate. 14-Demethyllanosterol + 6 Ferrocytochrome b5 + 3 Oxygen + 6 H+ <=> 4alpha-Methylzymosterol-4-carboxylate + 6 Ferricytochrome b5 + 4 H2O (R07509, EC 1.14.18.9). Catalysed by methylsterol monooxygenase: MSMO1 (113255824).
8) 4alpha-Methylzymosterol-4-carboxylate <=> 3-Keto-4-methylzymosterol. 4alpha-Methylzymosterol-4-carboxylate + NADP+ <=> 3-Keto-4-methylzymosterol + NADPH + H+ + CO2 (R07494, EC 1.1.1.170). Catalysed by sterol-4alpha-carboxylate 3-dehydrogenase (decarboxylating): NSDHL (113246811).
9) 3-Keto-4-methylzymosterol <=> 4alpha-Methylzymosterol. 3-Keto-4-methylzymosterol + NADPH + H+ <=> 4alpha-Methylzymosterol + NADP+ (R07495, EC 1.1.1.270). Catalysed by 17beta-estradiol 17-dehydrogenase / 3beta-hydroxysteroid 3-dehydrogenase: HSD17B7 (113268675).
10) 4alpha-Methylzymosterol <=> 4alpha-Carboxy-5alpha-cholesta-8,24-dien-3beta-ol. 4alpha-Methylzymosterol + 6 Ferrocytochrome b5 + 3 Oxygen + 6 H+ <=> 4alpha-Carboxy-5alpha-cholesta-8,24-dien-3beta-ol + 6 Ferricytochrome b5 + 4 H2O (R12403, EC 1.14.18.9). Catalysed by methylsterol monooxygenase: MSMO1.
11) 4alpha-Carboxy-5alpha-cholesta-8,24-dien-3beta-ol <=> Zymosterone. 4alpha-Carboxy-5alpha-cholesta-8,24-dien-3beta-ol + NADP+ <=> Zymosterone + NADPH + H+ + CO2 (R12404, EC 1.1.1.170). Catalysed by sterol-4alpha-carboxylate 3-dehydrogenase (decarboxylating): NSDHL.
12) Zymosterone <=> Zymosterol. Zymosterone + NADPH + H+ <=> Zymosterol + NADP+ (R12405, EC 1.1.1.270). Catalysed by 17beta-estradiol 17-dehydrogenase / 3beta-hydroxysteroid 3-dehydrogenase: HSD17B7.
13) Zymosterol <=> Fecosterol. Reaction R04427. No gene is listed for this step.
14) Fecosterol => Episterol. Reaction R07497. No gene is listed for this step.
15) Episterol <=> 5-Dehydroepisterol. Episterol + 2 Ferrocytochrome b5 + Oxygen + 2 H+ <=> 5-Dehydroepisterol + 2 Ferricytochrome b5 + 2 H2O (R07491, EC 1.14.19.20). Catalysed by Delta7-sterol 5-desaturase: SC5D (113259940).
16) 5-Dehydroepisterol <=> Ergosta-5,7,22,24(28)-tetraen-3beta-ol. Reaction R07506. No gene is listed for this step.
17) Ergosta-5,7,22,24(28)-tetraen-3beta-ol <=> Ergosterol. Reaction R05641. No gene is listed for this step.
18) Ergosterol => Vitamin D2. Ergosterol + hn <=> Vitamin D2 (R03677). Non-enzymatic.

## Reaction sequence 5 (genes listed for only part of it)
1) D-Ribulose 1,5-bisphosphate <=> 2-Phosphoglycolate + 3-Phospho-D-glycerate. Reaction R03140. No gene is listed for this step.
2) 2-Phosphoglycolate <=> Glycolate. 2-Phosphoglycolate + H2O <=> Glycolate + Orthophosphate (R01334, EC 3.1.3.18). Catalysed by phosphoglycolate phosphatase: PGP (113245113).
3) Glycolate + Oxygen <=> Glyoxylate + Hydrogen peroxide (R00475, EC 1.1.3.15). Catalysed by (S)-2-hydroxy-acid oxidase: HAO2 (113244363), HAO1 (113258349).
4) Hydrogen peroxide <=> Oxygen. 2 Hydrogen peroxide <=> Oxygen + 2 H2O (R00009, EC 1.11.1.6). Catalysed by catalase: CAT (113265048).
5) From the product of step 3: Glyoxylate + L-Glutamate <=> 2-Oxoglutarate + Glycine. Glycine + 2-Oxoglutarate <=> Glyoxylate + L-Glutamate (R00372, EC 2.6.1.44). Catalysed by alanine-glyoxylate transaminase / (R)-3-amino-2-methylpropionate-pyruvate transaminase: AGXT2 (113260880); alanine-glyoxylate transaminase / serine-glyoxylate transaminase / serine-pyruvate transaminase: AGXT (113249581).
Alternative to step 5: Glyoxylate => Glycine. L-Alanine + Glyoxylate <=> Pyruvate + Glycine (R00369, EC 2.6.1.44). Catalysed by alanine-glyoxylate transaminase / (R)-3-amino-2-methylpropionate-pyruvate transaminase: AGXT2; alanine-glyoxylate transaminase / serine-glyoxylate transaminase / serine-pyruvate transaminase: AGXT.
6) Glycine <=> L-Serine. 5,10-Methylenetetrahydrofolate + Glycine + H2O <=> Tetrahydrofolate + L-Serine (R00945, EC 2.1.2.1). Catalysed by glycine hydroxymethyltransferase: SHMT2 (113256389), SHMT1 (113271286).
7) L-Serine + Glyoxylate <=> Hydroxypyruvate + Glycine (R00588, EC 2.6.1.45). Catalysed by alanine-glyoxylate transaminase / serine-glyoxylate transaminase / serine-pyruvate transaminase: AGXT.
8) Hydroxypyruvate <=> D-Glycerate. D-Glycerate + NAD+ <=> Hydroxypyruvate + NADH + H+ (R01388, EC 1.1.1.81). Catalysed by glyoxylate/hydroxypyruvate reductase: GRHPR (113260446). Alternatively: D-Glycerate + NADP+ <=> Hydroxypyruvate + NADPH + H+ (R01392, EC 1.1.1.79, 1.1.1.81). Catalysed by glyoxylate/hydroxypyruvate reductase: GRHPR.
9) D-Glycerate <=> 3-Phospho-D-glycerate. Reaction R01514. No gene is listed for this step.
10) From the product of step 7: Glycine <=> Ammonia. Glycine + Tetrahydrofolate + NAD+ <=> 5,10-Methylenetetrahydrofolate + Ammonia + CO2 + NADH + H+ (R01221, EC 1.4.1.27). Catalysed by glycine cleavage system P protein (glycine dehydrogenase): GLDC (113260623); dihydrolipoyl dehydrogenase: DLD (113258483); glycine cleavage system T protein (aminomethyltransferase): AMT (113256872); glycine cleavage system H protein: GCSH (113252527), 113263161.

## Reaction sequence 6 (genes listed for only part of it)
1) Ammonia <=> L-Glutamine. ATP + L-Glutamate + Ammonia <=> ADP + Orthophosphate + L-Glutamine (R00253, EC 6.3.1.2). Catalysed by glutamine synthetase: GLUL (113262718).
2) L-Glutamine <=> Carbamoyl phosphate. 2 ATP + L-Glutamine + HCO3- + H2O <=> 2 ADP + Orthophosphate + L-Glutamate + Carbamoyl phosphate (R00575, EC 6.3.5.5). Catalysed by carbamoyl-phosphate synthase / aspartate carbamoyltransferase / dihydroorotase: CAD (113271052).
3) Carbamoyl phosphate <=> L-Citrulline. Carbamoyl phosphate + L-Ornithine <=> Orthophosphate + L-Citrulline (R01398, EC 2.1.3.3). Catalysed by ornithine carbamoyltransferase: OTC (113265861).
4) L-Citrulline <=> N-(L-Arginino)succinate. ATP + L-Citrulline + L-Aspartate <=> AMP + Diphosphate + N-(L-Arginino)succinate (R01954, EC 6.3.4.5). Catalysed by argininosuccinate synthase: ASS1 (113266522).
5) N-(L-Arginino)succinate <=> L-Arginine. N-(L-Arginino)succinate <=> Fumarate + L-Arginine (R01086, EC 4.3.2.1). Catalysed by argininosuccinate lyase: ASL (113267748).
6) L-Arginine <=> CO2 + Ammonia. Reaction R13308. No gene is listed for this step.

## Reaction sequence 7 (genes listed for only part of it)
1) Acetyl-CoA + Oxaloacetate <=> Citrate. Citrate + CoA <=> Acetyl-CoA + H2O + Oxaloacetate (R00351, EC 2.3.3.1). Catalysed by citrate synthase: CS (113256426).
2) Citrate <=> cis-Aconitate. Citrate <=> cis-Aconitate + H2O (R01325, EC 4.2.1.3). Catalysed by aconitate hydratase: ACO2 (113241726), ACO1 (113260538).
3) cis-Aconitate <=> Isocitrate. Isocitrate <=> cis-Aconitate + H2O (R01900, EC 4.2.1.3). Catalysed by aconitate hydratase: ACO2, ACO1.
4) Isocitrate <=> Glyoxylate. Reaction R00479. No gene is listed for this step.
5) Acetyl-CoA + Glyoxylate => (S)-Malate. Reaction R00472 or R00473 then R10612. No gene is listed for this step.
6) (S)-Malate <=> Oxaloacetate. (S)-Malate + NAD+ <=> Oxaloacetate + NADH + H+ (R00342, EC 1.1.1.37). Catalysed by malate dehydrogenase: MDH1 (113245054); malate dehydrogenase: MDH2 (113267810).

## Further reactions
Obtusifoliol <=> 4alpha-Methyl-5alpha-ergosta-8,14,24(28)-trien-3beta-ol. Obtusifoliol + 3 [Reduced NADPH---hemoprotein reductase] + 3 Oxygen <=> 4alpha-Methyl-5alpha-ergosta-8,14,24(28)-trien-3beta-ol + Formate + 3 [Oxidized NADPH---hemoprotein reductase] + 4 H2O (R05731, EC 1.14.14.154). Catalysed by sterol 14alpha-demethylase: 113259854.
4alpha-Methyl-5alpha-ergosta-8,14,24(28)-trien-3beta-ol <=> 4alpha-Methylfecosterol. 4alpha-Methyl-5alpha-ergosta-8,14,24(28)-trien-3beta-ol + NADPH + H+ <=> 4alpha-Methylfecosterol + NADP+ (R07483, EC 1.3.1.70). Catalysed by Delta14-sterol reductase: TM7SF2.
4alpha-Methylfecosterol <=> 24-Methylenelophenol (R07484, EC 5.3.3.5). Catalysed by cholestenol Delta-isomerase: EBP (113265916).
Delta7-Avenasterol <=> 5-Dehydroavenasterol. Delta7-Avenasterol + 2 Ferrocytochrome b5 + Oxygen + 2 H+ <=> 5-Dehydroavenasterol + 2 Ferricytochrome b5 + 2 H2O (R07486, EC 1.14.19.20). Catalysed by Delta7-sterol 5-desaturase: SC5D.
5-Dehydroavenasterol <=> Isofucosterol (R07487, EC 1.3.1.21). Catalysed by 7-dehydrocholesterol reductase: DHCR7 (113243974).
Isofucosterol <=> beta-Sitosterol. Isofucosterol + NADPH + H+ <=> beta-Sitosterol + NADP+ (R07488, EC 1.3.1.-). Catalysed by Delta24-sterol reductase: DHCR24 (113254624).
5-Dehydroepisterol <=> 24-Methylenecholesterol (R07492, EC 1.3.1.21). Catalysed by 7-dehydrocholesterol reductase: DHCR7.
24-Methylenecholesterol <=> Campesterol. 24-Methylenecholesterol + NADPH + H+ <=> Campesterol + NADP+ (R07493, EC 1.3.1.-). Catalysed by Delta24-sterol reductase: DHCR24.
OPC8-CoA <=> trans-2-Enoyl-OPC8-CoA. OPC8-CoA + FAD <=> trans-2-Enoyl-OPC8-CoA + FADH2 (R07888, EC 1.3.3.6). Catalysed by acyl-CoA oxidase: ACOX1 (113244611), ACOX3 (113245696).
3-Oxo-OPC8-CoA <=> OPC6-CoA. OPC6-CoA + Acetyl-CoA <=> CoA + 3-Oxo-OPC8-CoA (R07891, EC 2.3.1.16). Catalysed by acetyl-CoA acyltransferase 1: ACAA1.
OPC6-CoA <=> trans-2-Enoyl-OPC6-CoA. OPC6-CoA + FAD <=> trans-2-Enoyl-OPC6-CoA + FADH2 (R07892, EC 1.3.3.6). Catalysed by acyl-CoA oxidase: ACOX1, ACOX3.
3-Oxo-OPC6-CoA <=> OPC4-CoA. OPC4-CoA + Acetyl-CoA <=> CoA + 3-Oxo-OPC6-CoA (R07895, EC 2.3.1.16). Catalysed by acetyl-CoA acyltransferase 1: ACAA1.
OPC4-CoA <=> trans-2-Enoyl-OPC4-CoA. OPC4-CoA + FAD <=> trans-2-Enoyl-OPC4-CoA + FADH2 (R07896, EC 1.3.3.6). Catalysed by acyl-CoA oxidase: ACOX1, ACOX3.
3-Oxo-OPC4-CoA <=> (+)-7-Isojasmonic acid CoA. (+)-7-Isojasmonic acid CoA + Acetyl-CoA <=> CoA + 3-Oxo-OPC4-CoA (R07899, EC 2.3.1.16). Catalysed by acetyl-CoA acyltransferase 1: ACAA1.
3-Methyl-2-oxobutanoic acid <=> L-Valine. L-Valine + 2-Oxoglutarate <=> 3-Methyl-2-oxobutanoic acid + L-Glutamate (R01214, EC 2.6.1.42). Catalysed by branched-chain amino acid aminotransferase: BCAT2 (113243329), BCAT1 (113257794).
(S)-3-Methyl-2-oxopentanoic acid <=> L-Isoleucine. L-Isoleucine + 2-Oxoglutarate <=> (S)-3-Methyl-2-oxopentanoic acid + L-Glutamate (R02199, EC 2.6.1.42). Catalysed by branched-chain amino acid aminotransferase: BCAT2, BCAT1.
L-Glutamate <=> L-Glutamyl-tRNA(Glu). tRNA(Glu) + L-Glutamate + ATP <=> L-Glutamyl-tRNA(Glu) + Diphosphate + AMP (R05578, EC 6.1.1.17). Catalysed by glutamyl-tRNA synthetase: EARS2 (113267575); bifunctional glutamyl/prolyl-tRNA synthetase: EPRS1 (113268726).
Riboflavin <=> FMN. ATP + Riboflavin <=> ADP + FMN (R00549, EC 2.7.1.26). Catalysed by riboflavin kinase: RFK (113269838).
FMN <=> FAD. ATP + FMN <=> Diphosphate + FAD (R00161, EC 2.7.7.2). Catalysed by FAD synthetase: FLAD1 (113245293).
4-Hydroxybenzoate + all-trans-Polyprenyl diphosphate <=> 4-Hydroxy-3-polyprenylbenzoate. all-trans-Polyprenyl diphosphate + 4-Hydroxybenzoate <=> 4-Hydroxy-3-polyprenylbenzoate + Diphosphate (R05000, EC 2.5.1.39). Catalysed by 4-hydroxybenzoate polyprenyltransferase: COQ2 (113263200).
2-Methoxy-6-all-trans-polyprenyl-1,4-benzoquinol <=> 5-Methoxy-2-methyl-3-(all-trans-polyprenyl)benzene-1,4-diol. S-Adenosyl-L-methionine + 2-Methoxy-6-all-trans-polyprenyl-1,4-benzoquinol <=> S-Adenosyl-L-homocysteine + 5-Methoxy-2-methyl-3-(all-trans-polyprenyl)benzene-1,4-diol (R09737, EC 2.1.1.201). Catalysed by 2-methoxy-6-polyprenyl-1,4-benzoquinol methylase: COQ5 (113267040).
D-Fructose 6-phosphate <=> D-Mannose 6-phosphate. D-Mannose 6-phosphate <=> D-Fructose 6-phosphate (R00772, EC 5.3.1.8). Catalysed by mannose-6-phosphate isomerase: MPI (113240979).
D-Mannose 6-phosphate <=> D-Mannose 1-phosphate (R01818, EC 5.4.2.8). Catalysed by phosphomannomutase: PMM1 (113241724), PMM2 (113270815).
D-Mannose 1-phosphate <=> GDP-mannose. GTP + D-Mannose 1-phosphate <=> Diphosphate + GDP-mannose (R00885, EC 2.7.7.13). Catalysed by mannose-1-phosphate guanylyltransferase: GMPPA (113250424), GMPPB (113256885).
L-Galactose <=> L-Galactono-1,4-lactone. L-Galactose + NAD+ <=> L-Galactono-1,4-lactone + NADH + H+ (R07675, EC 1.1.1.122). Catalysed by D-threo-aldose 1-dehydrogenase: HSD17B14 (113243331).
L-Methionine <=> S-Adenosyl-L-methionine. Orthophosphate + Diphosphate + S-Adenosyl-L-methionine <=> ATP + L-Methionine + H2O (R00177, EC 2.5.1.6). Catalysed by S-adenosylmethionine synthetase: MAT2A (113243158), MAT1A (113259226), MAT2B (113264057).
L-Tryptophan <=> Tryptamine. L-Tryptophan <=> Tryptamine + CO2 (R00685, EC 4.1.1.105, 4.1.1.28). Catalysed by aromatic-L-amino-acid/L-tryptophan decarboxylase: DDC (113257543).
Amylose <=> Starch (R02110, EC 2.4.1.18). Catalysed by 1,4-alpha-glucan branching enzyme: GBE1 (113247670).
L-Aspartate <=> beta-Alanine. L-Aspartate <=> beta-Alanine + CO2 (R00489, EC 4.1.1.11, 4.1.1.15). Catalysed by glutamate decarboxylase: GAD2 (113241322), GAD1 (113250787), 113253470; sulfinoalanine decarboxylase / aspartate 1-decarboxylase: GADL1 (113253846), CSAD (113257565).
dTDP-glucose <=> dTDP-4-oxo-6-deoxy-D-glucose. dTDP-glucose <=> dTDP-4-oxo-6-deoxy-D-glucose + H2O (R06513, EC 4.2.1.46). Catalysed by dTDP-glucose 4,6-dehydratase: TGDS (113251466).
Phenylpyruvate <=> L-Phenylalanine. L-Phenylalanine + 2-Oxoglutarate <=> Phenylpyruvate + L-Glutamate (R00694, EC 2.6.1.1, 2.6.1.5). Catalysed by tyrosine aminotransferase: TAT (113252457); aspartate aminotransferase, cytoplasmic: GOT1 (113251814), GOT1L1 (113261997); aspartate aminotransferase, mitochondrial: GOT2 (113252314).
24-Methylenecholesterol <=> 24-epi-Campesterol. 24-Methylenecholesterol + NADPH + H+ <=> 24-epi-Campesterol + NADP+ (R11096, EC 1.3.1.-). Catalysed by Delta24-sterol reductase: DHCR24.
trans,trans-Farnesyl diphosphate <=> ditrans,polycis-Polyprenyl diphosphate. trans,trans-Farnesyl diphosphate + n Isopentenyl diphosphate <=> ditrans,polycis-Polyprenyl diphosphate + n Diphosphate (R05556, EC 2.5.1.87). Catalysed by ditrans,polycis-polyprenyl diphosphate synthase: DHDDS (113268456); dehydrodolichyl diphosphate syntase complex subunit NUS1: NUS1 (113259390).
trans,trans-Farnesyl diphosphate <=> all-trans-Decaprenyl diphosphate. trans,trans-Farnesyl diphosphate + 7 Isopentenyl diphosphate <=> all-trans-Decaprenyl diphosphate + 7 Diphosphate (R09249, EC 2.5.1.91). Catalysed by decaprenyl-diphosphate synthase subunit 1: PDSS1 (113248692); decaprenyl-diphosphate synthase subunit 2: PDSS2 (113264772).
trans,trans-Farnesyl diphosphate <=> S-Farnesyl protein. trans,trans-Farnesyl diphosphate + Protein-cysteine <=> S-Farnesyl protein + Diphosphate (R09844, EC 2.5.1.58). Catalysed by protein farnesyltransferase subunit beta: FNTB (113246287); protein farnesyltransferase/geranylgeranyltransferase type-1 subunit alpha: FNTA (113245570).
S-Farnesyl protein <=> Protein C-terminal S-farnesyl-L-cysteine. S-Farnesyl protein + H2O <=> Protein C-terminal S-farnesyl-L-cysteine + Peptide (R09845, EC 3.4.24.84). Catalysed by STE24 endopeptidase: ZMPSTE24 (113268234); intramembrane prenyl-peptidase: RCE1 (113244049).
Protein C-terminal S-farnesyl-L-cysteine <=> Protein C-terminal S-farnesyl-L-cysteine methyl ester. S-Adenosyl-L-methionine + Protein C-terminal S-farnesyl-L-cysteine <=> S-Adenosyl-L-homocysteine + Protein C-terminal S-farnesyl-L-cysteine methyl ester (R04496, EC 2.1.1.100). Catalysed by protein-S-isoprenylcysteine O-methyltransferase: ICMT (113270577).
Farnesylcysteine <=> 2-trans,6-trans-Farnesal. Farnesylcysteine + Oxygen + H2O <=> 2-trans,6-trans-Farnesal + L-Cysteine + Hydrogen peroxide (R09562, EC 1.8.3.5, 1.8.3.6). Catalysed by prenylcysteine oxidase / farnesylcysteine lyase: PCYOX1 (113244236), PCYOX1L (113263932).
Lanosterol <=> 4,4-Dimethyl-5alpha-cholesta-8,14,24-trien-3beta-ol. Lanosterol + 6 Reduced ferredoxin + 6 H+ + 3 Oxygen <=> 4,4-Dimethyl-5alpha-cholesta-8,14,24-trien-3beta-ol + Formate + 6 Oxidized ferredoxin + 4 H2O (R12323, EC 1.14.15.36). Catalysed by sterol 14alpha-demethylase: 113259854.
Zymosterol <=> 5alpha-Cholest-8-en-3beta-ol. Zymosterol + NADPH + H+ <=> 5alpha-Cholest-8-en-3beta-ol + NADP+ (R07498, EC 1.3.1.72). Catalysed by Delta24-sterol reductase: DHCR24.
Acetyl-CoA + Oxaloacetate <=> Citrate. ATP + Citrate + CoA <=> ADP + Orthophosphate + Acetyl-CoA + Oxaloacetate (R00352, EC 2.3.3.8). Catalysed by ATP citrate (pro-S)-lyase: ACLY (113265439).
Acetyl-CoA <=> Malonyl-CoA. ATP + Acetyl-CoA + HCO3- <=> ADP + Orthophosphate + Malonyl-CoA (R00742, EC 6.4.1.2). Catalysed by acetyl-CoA carboxylase / biotin carboxylase 2: ACACB (113267083); acetyl-CoA carboxylase / biotin carboxylase 1: ACACA (113268927).
Acetaldehyde <=> Acetate. Acetaldehyde + NAD+ + H2O <=> Acetate + NADH + H+ (R00710, EC 1.2.1.3). Catalysed by aldehyde dehydrogenase (NAD+): ALDH16A1 (113243301), ALDH1B1 (113260433), ALDH2 (113266971), ALDH3A2 (113271270); aldehyde dehydrogenase family 9 member A1: ALDH9A1 (113268692); aldehyde dehydrogenase family 7 member A1: ALDH7A1 (113261663).
Acetate <=> Acetyl-CoA. ATP + Acetate + CoA <=> AMP + Diphosphate + Acetyl-CoA (R00235, EC 6.2.1.1). Catalysed by acetyl-CoA synthetase: ACSS1 (113247933), ACSS2 (113258525).
Propanoyl-CoA + Acetyl-CoA <=> 2-Methylacetoacetyl-CoA. Propanoyl-CoA + Acetyl-CoA <=> CoA + 2-Methylacetoacetyl-CoA (R00927, EC 2.3.1.16). Catalysed by acetyl-CoA acyltransferase 2: ACAA2; acetyl-CoA acyltransferase: HADHB; acetyl-CoA acyltransferase 1: ACAA1.
cis-beta-D-Glucosyl-2-hydroxycinnamate <=> cis-2-Hydroxycinnamate. cis-beta-D-Glucosyl-2-hydroxycinnamate + H2O <=> cis-2-Hydroxycinnamate + D-Glucose (R04998, EC 3.2.1.21). Catalysed by beta-glucosidase: 113266744.
Acetaldehyde <=> Acetate. Acetaldehyde + NADP+ + H2O <=> Acetate + NADPH + H+ (R00711, EC 1.2.1.5). Catalysed by aldehyde dehydrogenase (NAD(P)+): ALDH3B1 (113244008), ALDH3B2 (113244012), ALDH3A1 (113271268).
Very-long-chain acyl-CoA + Malonyl-CoA <=> Very-long-chain 3-oxoacyl-CoA. Very-long-chain acyl-CoA + Malonyl-CoA <=> Very-long-chain 3-oxoacyl-CoA + CO2 + CoA (R10825, EC 2.3.1.199). Catalysed by elongation of very long chain fatty acids protein 6: ELOVL6 (113255564); elongation of very long chain fatty acids protein 2: ELOVL2 (113264241); elongation of very long chain fatty acids protein 5: ELOVL5 (113261178); elongation of very long chain fatty acids protein 1: ELOVL1 (113254789); elongation of very long chain fatty acids protein 3: ELOVL3 (113251865); elongation of very long chain fatty acids protein 4: ELOVL4 (113261082); elongation of very long chain fatty acids protein 7: ELOVL7 (113255309).
4-Hydroxybenzoate + all-trans-Nonaprenyl diphosphate <=> 3-Nonaprenyl-4-hydroxybenzoate. all-trans-Nonaprenyl diphosphate + 4-Hydroxybenzoate <=> Diphosphate + 3-Nonaprenyl-4-hydroxybenzoate (R07273, EC 2.5.1.39). Catalysed by 4-hydroxybenzoate polyprenyltransferase: COQ2.
(9Z,12Z,15Z)-Octadecatrienoic acid <=> Stearidonic acid. (9Z,12Z,15Z)-Octadecatrienoic acid + Reduced acceptor + Oxygen <=> Stearidonic acid + Acceptor + 2 H2O (R07861, EC 1.14.19.-). Catalysed by acyl-CoA 6-desaturase (Delta-6 desaturase): FADS2 (113246983).
L-Aspartate <=> Oxaloacetate. L-Aspartate + 2-Oxoglutarate <=> Oxaloacetate + L-Glutamate (R00355, EC 2.6.1.1). Catalysed by aspartate aminotransferase, cytoplasmic: GOT1, GOT1L1; aspartate aminotransferase, mitochondrial: GOT2.
Pyruvate <=> Phosphoenolpyruvate. ATP + Pyruvate <=> ADP + Phosphoenolpyruvate (R00200, EC 2.7.1.40). Catalysed by pyruvate kinase: PKM (113240937); pyruvate kinase isozymes R/L: PKLR (113245274).
Pyruvate <=> Acetyl-CoA. Pyruvate + CoA + NAD+ <=> Acetyl-CoA + CO2 + NADH + H+ (R00209, EC 1.2.1.104). Catalysed by pyruvate dehydrogenase E1 component subunit alpha: PDHA1 (113242248), PDHA2 (113263025); pyruvate dehydrogenase E1 component subunit beta: PDHB (113257022); dihydrolipoyl dehydrogenase: DLD; pyruvate dehydrogenase E2 component (dihydrolipoyllysine-residue acetyltransferase): DLAT (113260048).

The pathway described above: Biosynthesis of secondary metabolites - Ursus arctos (brown bear)
KEGG pathway uah01110
Class: Pathway map
